SRR9274648.asm1 (Gibbons-Lab/2021_microbiome_course_data): Starch and sucrose metabolism
Organism: an organism or community that the file does not name
13 reactions and 13 genes.
The model file names no subsystems; reactions are grouped by the subsystem or pathway that their identifiers have in BiGG, VMH, KEGG or MetaCyc, so a group may be only a fragment of its pathway.

- Cellobiose + H2O <=> 2 D-Glucose in the cytosol. Beta-glucosidase (EC 3.2.1.21, 3.2.1.74), encoded by k141_36_10 or k141_36_4.
- H2O + Maltose 6'-phosphate <=> D-Glucose 6-phosphate + D-Glucose in the cytosol. Maltose 6  phosphate glucosidase (EC 3.2.1.122), no gene assigned.
- ATP + Cellobiose + H2O => ADP + D-Glucose 6-phosphate + D-Glucose + H+ in the cytosol. Beta-glucoside kinase, encoded by k141_14_135.
- H2O + Sucrose 6-phosphate => Beta-D-fructose + D-Glucose 6-phosphate in the cytosol. FFSD_2, encoded by k141_25_207.
- ATP + Maltose <=> ADP + H+ + Alpha-maltose 1-phosphate in the cytosol. RXN-12960, encoded by k141_5_10.
- 2 Alpha-maltose 1-phosphate => Glycogen 4 units linear glucan + 2 Phosphate in the cytosol. Maltosyltransferase  4 units specific, encoded by k141_32_55.
- Glycogen 4 units linear glucan => Branching glycogen 4 units in the cytosol. 1 4 alpha glucan branching enzyme  glyg4n   bglyg4n, encoded by k141_9_211.
- Branching glycogen 4 units + 4 Phosphate => 4 D-Glucose 1-phosphate in the cytosol. Glycogen phosphorylase  4 units, encoded by k141_19_40.
- Branching glycogen 4 units => Glycogen 4 units linear glucan in the cytosol. Glycogen debranching enzyme  bglyg4n   glyg4n, encoded by k141_9_194.
- Glycogen 4 units linear glucan + 4 Phosphate => 4 D-Glucose 1-phosphate in the cytosol. Glycogen phosphorylase  4 units, encoded by k141_19_40.
- Branching glycogen 4 units + H2O => Maltotetraose in the cytosol. Isoamylase, encoded by k141_9_194.
- H2O + Maltose => 2 D-Glucose in the cytosol. Alpha glucosidase (EC 3.2.1.20), encoded by k141_14_119 or k141_23_3 or k141_23_38.
- Maltose + Phosphate => H2O + Maltose 6'-phosphate in the cytosol. MNXR86162, encoded by k141_19_63.

Genes: k141_36_10, k141_36_4, k141_14_135, k141_25_207, k141_9_211, k141_19_40, k141_9_194, k141_5_10, k141_14_119, k141_23_3, k141_23_38, k141_32_55, k141_19_63